GCF_000311745_Av (hariszaf/metabolic_toy_model): Transport, Outer Membrane
Organism: an organism or community that the file does not name
5 reactions.
The model file names no subsystems; reactions are grouped by the subsystem or pathway that their identifiers have in BiGG, VMH, KEGG or MetaCyc, so a group may be only a fragment of its pathway.

Boundary reactions, extracellular space, both ways: 2,5-diketo-D-gluconate; 2-Dehydro-D-gluconate; Guanine; 5-Methylcytosine; Pentanoate.